One subsystem of Acinetobacter sp. ADP1 (ModelSEED/ProjectNotebooks), a genome-scale metabolic model of Acinetobacter baylyi ADP1: 3 reactions and 3 genes.
The model file names no subsystems; reactions are grouped by the subsystem or pathway that their identifiers have in BiGG, VMH, KEGG or MetaCyc, so a group may be only a fragment of its pathway.

1. L-Glutamate racemase, EC 5.1.1.3
   L-Glutamate <-> D-Glutamate  (cytosol)
   Genes: peg_2952

2. UDP-N-acetylmuramoyl-L-alanine:D-glutamate ligase(ADP-forming), EC 6.3.2.9
   D-Glutamate + UDP-N-acetylmuramoyl-L-alanine + ATP -> ADP + UDP-N-acetylmuramoyl-L-alanyl-D-glutamate + Phosphate + H+  (cytosol)
   Genes: peg_611

3. UDP-N-acetylmuramate:L-alanine ligase (ADP-forming), EC 6.3.2.8
   UDP-MurNAc + L-Alanine + ATP -> ADP + Phosphate + UDP-N-acetylmuramoyl-L-alanine + H+  (cytosol)
   Genes: peg_3176

Subsystem: D-Glutamine and D-glutamate metabolism